C_acetobutylicum (DriesClose/Validation-PaRMMoSaHN): GDP-mannose biosynthesis
Organism: an organism or community that the file does not name
8 reactions and 4 genes.

1. D-glucose-6-phosphate aldose-ketose-isomerase (rxn00558_c0), EC 5.3.1.9
   D-glucose-6-phosphate <=> D-fructose-6-phosphate  (cytosol)
   Genes: BCPNCO_13750
   KEGG R00771; MetaNetX MNXR106678

2. D-mannose-6-phosphate aldose-ketose-isomerase (rxn00559_c0), EC 5.3.1.8
   D-mannose-6-phosphate <=> D-fructose-6-phosphate  (cytosol)
   Genes: BCPNCO_14920
   KEGG R00772; MetaNetX MNXR106679

3. beta-D-Glucose 6-phosphate ketol-isomerase (rxn02380_c0), EC 5.3.1.9
   beta-D-Glucose 6-phosphate <=> D-fructose-6-phosphate  (cytosol)
   Genes: BCPNCO_13750

4. D-Mannose 6-phosphate 1,6-phosphomutase (rxn01329_c0), EC 5.4.2.8, 2.7.5.7
   D-mannose-6-phosphate <=> D-Mannose1-phosphate  (cytosol)
   Genes: BCPNCO_11940
   KEGG R01818; MetaNetX MNXR101729

5. GTP:alpha-D-mannose-1-phosphate guanylyltransferase (rxn00641_c0), EC 2.7.7.13
   GTP + D-Mannose1-phosphate => PPi + GDP-mannose  (cytosol)
   Genes: BCPNCO_15170
   KEGG R00885; MetaNetX MNXR101375

6. alpha-D-Glucose 6-phosphate ketol-isomerase (rxn01977_c0), EC 5.3.1.9
   D-glucose-6-phosphate <=> beta-D-Glucose 6-phosphate  (cytosol)
   Genes: BCPNCO_13750

7. D-mannose-6-phosphate aldose-ketose-isomerase (rxn15270_c0), EC 5.3.1.8
   D-mannose-6-phosphate <=> 6-O-phosphonato-beta-D-fructofuranose  (cytosol)
   Genes: BCPNCO_14920

8. alpha-D-Glucose 6-phosphate ketol-isomerase (rxn15364_c0), EC 5.3.1.9
   6-O-phosphonato-alpha-D-glucopyranose <=> 6-O-phosphonato-beta-D-fructofuranose  (cytosol)
   Genes: BCPNCO_13750